# Biosynthesis of cofactors - Leptospirillum ferriphilum ML-04
KEGG pathway lfi01240
Organism: Leptospirillum ferriphilum ML-04 (Prokaryotes > Bacteria > Nitrospirota > Leptospirillum)
Projected from a reference pathway through KEGG orthologs, so not all of it need apply to this organism.
Class: Pathway map

Heme biosynthesis, plants and bacteria, glutamate => heme (module M00121, complete in this genome):
Step 1: L-Glutamate => L-Glutamyl-tRNA(Glu). tRNA(Glu) + L-Glutamate + ATP <=> L-Glutamyl-tRNA(Glu) + Diphosphate + AMP (R05578, EC 6.1.1.17). Catalysed by glutamyl-tRNA synthetase: gltX (LFML04_2410).
Step 2: L-Glutamyl-tRNA(Glu) => (S)-4-Amino-5-oxopentanoate. L-Glutamyl-tRNA(Glu) + NADPH + H+ <=> (S)-4-Amino-5-oxopentanoate + tRNA(Glu) + NADP+ (R04109, EC 1.2.1.70). Catalysed by glutamyl-tRNA reductase: hemA (LFML04_1982).
Step 3: (S)-4-Amino-5-oxopentanoate => 5-Aminolevulinate. 5-Aminolevulinate <=> (S)-4-Amino-5-oxopentanoate (R02272, EC 5.4.3.8). Catalysed by glutamate-1-semialdehyde 2,1-aminomutase: LFML04_2427.
Step 4: 5-Aminolevulinate => Porphobilinogen. 2 5-Aminolevulinate <=> Porphobilinogen + 2 H2O (R00036, EC 4.2.1.24). Catalysed by porphobilinogen synthase: LFML04_1986.
Step 5: Porphobilinogen => Hydroxymethylbilane. 4 Porphobilinogen + H2O <=> Hydroxymethylbilane + 4 Ammonia (R00084, EC 2.5.1.61). Catalysed by hydroxymethylbilane synthase: hemC (LFML04_1983).
Step 6: Hydroxymethylbilane => Uroporphyrinogen III. Hydroxymethylbilane <=> Uroporphyrinogen III + H2O (R03165, EC 4.2.1.75). Catalysed by uroporphyrinogen III methyltransferase / synthase: LFML04_1985.
Step 7: Uroporphyrinogen III => Coproporphyrinogen III. Uroporphyrinogen III <=> Coproporphyrinogen III + 4 CO2 (R03197, EC 4.1.1.37). Catalysed by uroporphyrinogen decarboxylase: hemE (LFML04_0867).
Step 8: Coproporphyrinogen III => Protoporphyrinogen IX. Coproporphyrinogen III + 2 S-Adenosyl-L-methionine <=> Protoporphyrinogen IX + 2 CO2 + 2 L-Methionine + 2 5'-Deoxyadenosine (R06895, EC 1.3.98.3). Catalysed by oxygen-independent coproporphyrinogen III oxidase: hemN (LFML04_0868).
Step 9: Protoporphyrinogen IX => Protoporphyrin. Protoporphyrinogen IX + 3 Oxygen <=> Protoporphyrin + 3 Hydrogen peroxide (R03222, EC 1.3.3.4). Catalysed by protoporphyrinogen/coproporphyrinogen III oxidase: hemG (LFML04_1647).
Step 10: Protoporphyrin => Heme. Protoporphyrin + Fe2+ <=> Heme + 2 H+ (R00310, EC 4.98.1.1). Catalysed by protoporphyrin/coproporphyrin ferrochelatase: hemH (LFML04_1275).

Pyrimidine ribonucleotide biosynthesis, UMP => UDP/UTP,CDP/CTP (module M00052, complete in this genome):
Step 1: UMP <=> UDP. ATP + UMP <=> ADP + UDP (R00158, EC 2.7.4.22). Catalysed by uridylate kinase: LFML04_2350.
Step 2: UDP <=> UTP. ATP + UDP <=> ADP + UTP (R00156, EC 2.7.4.6). Catalysed by nucleoside-diphosphate kinase: LFML04_1451.
Step 3: UTP => CTP. ATP + UTP + Ammonia <=> ADP + Orthophosphate + CTP (R00571, EC 6.3.4.2). Catalysed by CTP synthase: LFML04_1866. Alternatively: ATP + UTP + L-Glutamine + H2O <=> ADP + Orthophosphate + CTP + L-Glutamate (R00573, EC 6.3.4.2). Catalysed by CTP synthase: LFML04_1866.
Step 4: CTP <=> CDP. ATP + CDP <=> ADP + CTP (R00570, EC 2.7.4.6). Catalysed by nucleoside-diphosphate kinase: LFML04_1451.

NAD biosynthesis, aspartate => quinolinate => NAD (module M00115, complete in this genome):
Step 1: L-Aspartate => Iminoaspartate. L-Aspartate + Oxygen <=> Iminoaspartate + Hydrogen peroxide (R00481, EC 1.4.3.16). Catalysed by L-aspartate oxidase: LFML04_2408.
Step 2: Iminoaspartate => Quinolinate. Quinolinate + 2 H2O + Orthophosphate <=> Iminoaspartate + Glycerone phosphate (R04292, EC 2.5.1.72). Catalysed by quinolinate synthase: LFML04_2529.
Step 3: Quinolinate => Nicotinate D-ribonucleotide. Nicotinate D-ribonucleotide + Diphosphate + CO2 <=> Quinolinate + 5-Phospho-alpha-D-ribose 1-diphosphate (R03348, EC 2.4.2.19). Catalysed by nicotinate-nucleotide pyrophosphorylase (carboxylating): nadC (LFML04_1124).
Step 4: Nicotinate D-ribonucleotide => Deamino-NAD+. ATP + Nicotinate D-ribonucleotide <=> Diphosphate + Deamino-NAD+ (R03005, EC 2.7.7.18). Catalysed by nicotinate-nucleotide adenylyltransferase: LFML04_0127.
Step 5: Deamino-NAD+ => NAD+. ATP + Deamino-NAD+ + L-Glutamine + H2O <=> AMP + Diphosphate + NAD+ + L-Glutamate (R00257, EC 6.3.5.1). Catalysed by NAD+ synthase (glutamine-hydrolysing): LFML04_1300.

Coenzyme A biosynthesis, pantothenate => CoA (module M00120, complete in this genome):
Step 1: Pantothenate => D-4'-Phosphopantothenate. ATP + Pantothenate <=> ADP + D-4'-Phosphopantothenate (R03018, EC 2.7.1.33). Catalysed by type III pantothenate kinase: LFML04_1126.
Step 2: D-4'-Phosphopantothenate => (R)-4'-Phosphopantothenoyl-L-cysteine. CTP + D-4'-Phosphopantothenate + L-Cysteine <=> CMP + Diphosphate + (R)-4'-Phosphopantothenoyl-L-cysteine (R04231, EC 6.3.2.5). Catalysed by phosphopantothenoylcysteine decarboxylase / phosphopantothenate---cysteine ligase: dfp (LFML04_1518).
Step 3: (R)-4'-Phosphopantothenoyl-L-cysteine => Pantetheine 4'-phosphate. (R)-4'-Phosphopantothenoyl-L-cysteine <=> Pantetheine 4'-phosphate + CO2 (R03269, EC 4.1.1.36). Catalysed by phosphopantothenoylcysteine decarboxylase / phosphopantothenate---cysteine ligase: dfp.
Step 4: Pantetheine 4'-phosphate => Dephospho-CoA. ATP + Pantetheine 4'-phosphate <=> Diphosphate + Dephospho-CoA (R03035, EC 2.7.7.3). Catalysed by pantetheine-phosphate adenylyltransferase: coaD (LFML04_1267).
Step 5: Dephospho-CoA => CoA. ATP + Dephospho-CoA <=> ADP + CoA (R00130, EC 2.7.1.24). Catalysed by dephospho-CoA kinase: coaE (LFML04_0140).

Biotin biosynthesis, pimeloyl-ACP/CoA => biotin (module M00123, complete in this genome):
Step 1: Pimeloyl-[acyl-carrier protein] => 8-Amino-7-oxononanoate. Pimeloyl-[acyl-carrier protein] + L-Alanine <=> 8-Amino-7-oxononanoate + Acyl-carrier protein + CO2 (R10124, EC 2.3.1.47). Catalysed by 8-amino-7-oxononanoate synthase: LFML04_1510.
Step 2: New starting compound: Pimeloyl-CoA => 8-Amino-7-oxononanoate. Pimeloyl-CoA + L-Alanine <=> 8-Amino-7-oxononanoate + CoA + CO2 (R03210, EC 2.3.1.47). Catalysed by 8-amino-7-oxononanoate synthase: LFML04_1510.
Step 3: 8-Amino-7-oxononanoate => 7,8-Diaminononanoate. S-Adenosyl-L-methionine + 8-Amino-7-oxononanoate <=> S-Adenosyl-4-methylthio-2-oxobutanoate + 7,8-Diaminononanoate (R03231, EC 2.6.1.62). Catalysed by adenosylmethionine---8-amino-7-oxononanoate aminotransferase: LFML04_1252.
Step 4: 7,8-Diaminononanoate => Dethiobiotin. ATP + 7,8-Diaminononanoate + CO2 <=> ADP + Orthophosphate + Dethiobiotin (R03182, EC 6.3.3.3). Catalysed by dethiobiotin synthetase: LFML04_1534.
Step 5: Dethiobiotin => Biotin. Dethiobiotin + Sulfur donor + 2 S-Adenosyl-L-methionine + 2 e- + 2 H+ <=> Biotin + 2 L-Methionine + 2 5'-Deoxyadenosine (R01078, EC 2.8.1.6). Catalysed by biotin synthase: bioB (LFML04_1508).

C1-unit interconversion, prokaryotes (module M00140, complete in this genome):
Step 1: Tetrahydrofolate => 5,10-Methylenetetrahydrofolate. 5,10-Methylenetetrahydrofolate + Glycine + H2O <=> Tetrahydrofolate + L-Serine (R00945, EC 2.1.2.1). Catalysed by glycine hydroxymethyltransferase: glyA (LFML04_2336).
Step 2: 5,10-Methylenetetrahydrofolate <=> 5,10-Methenyltetrahydrofolate. 5,10-Methylenetetrahydrofolate + NADP+ <=> 5,10-Methenyltetrahydrofolate + NADPH (R01220, EC 1.5.1.5). Catalysed by methylenetetrahydrofolate dehydrogenase (NADP+) / methenyltetrahydrofolate cyclohydrolase: LFML04_1469.
Step 3: 5,10-Methenyltetrahydrofolate <=> 10-Formyltetrahydrofolate. 5,10-Methenyltetrahydrofolate + H2O <=> 10-Formyltetrahydrofolate + H+ (R01655, EC 3.5.4.9). Catalysed by methylenetetrahydrofolate dehydrogenase (NADP+) / methenyltetrahydrofolate cyclohydrolase: LFML04_1469.
Step 4: 10-Formyltetrahydrofolate => Tetrahydrofolate. Tetrahydrofolate + Formate + ATP <=> ADP + Orthophosphate + 10-Formyltetrahydrofolate (R00943, EC 6.3.4.3). Catalysed by formate--tetrahydrofolate ligase: LFML04_2144.

Cobalamin biosynthesis, anaerobic, uroporphyrinogen III => sirohydrochlorin => cobyrinate a,c-diamide (module M00924, partly present):
Step 1: Uroporphyrinogen III => Precorrin 2. 2 S-Adenosyl-L-methionine + Uroporphyrinogen III <=> 2 S-Adenosyl-L-homocysteine + Precorrin 2 (R03194, EC 2.1.1.107). Catalysed by uroporphyrinogen III methyltransferase / synthase: LFML04_1985.
Step 2: Precorrin 2 => Sirohydrochlorin. Precorrin 2 + NAD+ <=> Sirohydrochlorin + NADH + H+ (R03947, EC 1.3.1.76). Catalysed by precorrin-2 dehydrogenase: cysG (LFML04_0061).
Step 3: Sirohydrochlorin => Cobalt-sirohydrochlorin. Sirohydrochlorin + Cobalt ion <=> Cobalt-sirohydrochlorin + 2 H+ (R05807, EC 4.99.1.3). Catalysed by sirohydrochlorin cobaltochelatase: cbiX (LFML04_0866).
Step 4: Cobalt-sirohydrochlorin => Cobalt-factor III. Cobalt-sirohydrochlorin + S-Adenosyl-L-methionine <=> Cobalt-factor III + S-Adenosyl-L-homocysteine (R05808, EC 2.1.1.151). Catalysed by precorrin-2/cobalt-factor-2 C20-methyltransferase: LFML04_1500.
Step 5: Cobalt-factor III => Cobalt-precorrin 4. S-Adenosyl-L-methionine + Cobalt-factor III + Reduced acceptor <=> S-Adenosyl-L-homocysteine + Cobalt-precorrin 4 + Acceptor (R11580, EC 2.1.1.272). Catalysed by precorrin-3B C17-methyltransferase / cobalt-factor III methyltransferase: LFML04_2505.
Step 6: Cobalt-precorrin 4 => Cobalt-precorrin 5A. Cobalt-precorrin 4 + S-Adenosyl-L-methionine <=> Cobalt-precorrin 5A + S-Adenosyl-L-homocysteine (R05810, EC 2.1.1.271). Catalysed by precorrin-4/cobalt-precorrin-4 C11-methyltransferase: LFML04_1498.
Step 7: Cobalt-precorrin 5A => Cobalt-precorrin 5B. Cobalt-precorrin 5A + H2O <=> Cobalt-precorrin 5B + Acetaldehyde (R07772, EC 3.7.1.12). Catalysed by cobalt-precorrin 5A hydrolase: cbiG (LFML04_2504).
Step 8: Cobalt-precorrin 5B => Cobalt-precorrin 6. Cobalt-precorrin 5B + S-Adenosyl-L-methionine <=> Cobalt-precorrin 6 + S-Adenosyl-L-homocysteine (R07773, EC 2.1.1.195). Catalysed by cobalt-precorrin-5B (C1)-methyltransferase: LFML04_2501.
Step 9: Cobalt-precorrin 6 => Cobalt-dihydro-precorrin 6. Reaction R05812. No gene is listed for this step.
Step 10: Cobalt-dihydro-precorrin 6 => Cobalt-precorrin 7. Cobalt-dihydro-precorrin 6 + S-Adenosyl-L-methionine <=> Cobalt-precorrin 7 + S-Adenosyl-L-homocysteine + CO2 (R07774, EC 2.1.1.196). Catalysed by precorrin-6B C5,15-methyltransferase / cobalt-precorrin-6B C5,C15-methyltransferase: cbiE (LFML04_2502).
Step 11: Cobalt-precorrin 7 => Cobalt-precorrin 8. Cobalt-precorrin 7 + S-Adenosyl-L-methionine <=> Cobalt-precorrin 8 + S-Adenosyl-L-homocysteine (R07775, EC 2.1.1.289). Catalysed by precorrin-6B C5,15-methyltransferase / cobalt-precorrin-6B C5,C15-methyltransferase: cbiE.
Step 12: Cobalt-precorrin 8 <=> Cobyrinate (R05814, EC 5.4.99.60). Catalysed by precorrin-8X/cobalt-precorrin-8 methylmutase: LFML04_1210.
Step 13: Cobyrinate => Cob(II)yrinate a,c diamide. Cobyrinate + 2 L-Glutamine + 2 ATP + 2 H2O <=> Cob(II)yrinate a,c diamide + 2 L-Glutamate + 2 ADP + 2 Orthophosphate (R05815, EC 6.3.5.11). Catalysed by cobyrinic acid a,c-diamide synthase: cbiA (LFML04_1209).

Cobalamin biosynthesis, cobyrinate a,c-diamide => cobalamin (module M00122, partly present):
Step 1: Cob(II)yrinate a,c diamide => Adenosyl cobyrinate a,c diamide. 2 ATP + 2 Cob(II)yrinate a,c diamide + [Reduced NADPH---hemoprotein reductase] <=> 2 Triphosphate + 2 Adenosyl cobyrinate a,c diamide + [Oxidized NADPH---hemoprotein reductase] (R12184, EC 2.5.1.17). Catalysed by cob(I)alamin adenosyltransferase: btuR (LFML04_2506).
Step 2: Adenosyl cobyrinate a,c diamide => Adenosyl cobyrinate hexaamide. Adenosyl cobyrinate a,c diamide + 4 L-Glutamine + 4 ATP + 4 H2O <=> Adenosyl cobyrinate hexaamide + 4 L-Glutamate + 4 Orthophosphate + 4 ADP (R05225, EC 6.3.5.10). Catalysed by adenosylcobyric acid synthase: LFML04_1488.
Step 3: Adenosyl cobyrinate hexaamide => Adenosyl cobinamide. ATP + Adenosyl cobyrinate hexaamide + (R)-1-Aminopropan-2-ol <=> ADP + Orthophosphate + Adenosyl cobinamide (R07302, EC 6.3.1.10). Catalysed by adenosylcobinamide-phosphate synthase: LFML04_1487.
Step 4: Adenosyl cobinamide => Adenosyl cobinamide phosphate. Adenosyl cobinamide + ATP <=> Adenosyl cobinamide phosphate + ADP (R05221, EC 2.7.1.156). Catalysed by adenosylcobinamide kinase / adenosylcobinamide-phosphate guanylyltransferase: LFML04_1197. Alternatively: Adenosyl cobinamide + GTP <=> Adenosyl cobinamide phosphate + GDP (R06558, EC 2.7.1.156). Catalysed by adenosylcobinamide kinase / adenosylcobinamide-phosphate guanylyltransferase: LFML04_1197.
- Alternative to steps 3-4: Adenosyl cobyrinate hexaamide => Adenosyl cobinamide phosphate. Adenosyl cobyrinate hexaamide + D-1-Aminopropan-2-ol O-phosphate + ATP <=> Adenosyl cobinamide phosphate + ADP + Orthophosphate (R06529, EC 6.3.1.10). Catalysed by adenosylcobinamide-phosphate synthase: LFML04_1487.
Step 5: Adenosyl cobinamide phosphate => Adenosine-GDP-cobinamide. Adenosyl cobinamide phosphate + GTP <=> Adenosine-GDP-cobinamide + Diphosphate (R05222, EC 2.7.7.62). Catalysed by adenosylcobinamide kinase / adenosylcobinamide-phosphate guanylyltransferase: LFML04_1197.
Step 6: New starting compound: Dimethylbenzimidazole => N1-(5-Phospho-alpha-D-ribosyl)-5,6-dimethylbenzimidazole. Nicotinate D-ribonucleotide + Dimethylbenzimidazole <=> Nicotinate + N1-(5-Phospho-alpha-D-ribosyl)-5,6-dimethylbenzimidazole + H+ (R04148, EC 2.4.2.21). Catalysed by nicotinate-nucleotide--dimethylbenzimidazole phosphoribosyltransferase: LFML04_1198.
Step 7: N1-(5-Phospho-alpha-D-ribosyl)-5,6-dimethylbenzimidazole => alpha-Ribazole. N1-(5-Phospho-alpha-D-ribosyl)-5,6-dimethylbenzimidazole + H2O <=> alpha-Ribazole + Orthophosphate (R04594, EC 3.1.3.73). Catalysed by alpha-ribazole phosphatase: phpB (LFML04_1207).
Step 8: Adenosine-GDP-cobinamide + alpha-Ribazole => Cobamide coenzyme. Reaction R05223. No gene is listed for this step.

Riboflavin biosynthesis, plants and bacteria, GTP => riboflavin/FMN/FAD (module M00125, partly present):
Step 1: GTP => 2,5-Diamino-6-(5-phospho-D-ribosylamino)pyrimidin-4(3H)-one. GTP + 4 H2O <=> Formate + 2,5-Diamino-6-(5-phospho-D-ribosylamino)pyrimidin-4(3H)-one + 2 Orthophosphate (R00425, EC 3.5.4.25). Catalysed by 3,4-dihydroxy 2-butanone 4-phosphate synthase / GTP cyclohydrolase II: LFML04_1301.
Step 2: 2,5-Diamino-6-(5-phospho-D-ribosylamino)pyrimidin-4(3H)-one => 5-Amino-6-(5'-phosphoribosylamino)uracil. 2,5-Diamino-6-(5-phospho-D-ribosylamino)pyrimidin-4(3H)-one + H2O <=> 5-Amino-6-(5'-phosphoribosylamino)uracil + Ammonia (R03459, EC 3.5.4.26). Catalysed by diaminohydroxyphosphoribosylaminopyrimidine deaminase / 5-amino-6-(5-phosphoribosylamino)uracil reductase: LFML04_1503.
Step 3: 5-Amino-6-(5'-phosphoribosylamino)uracil => 5-Amino-6-(5'-phospho-D-ribitylamino)uracil. 5-Amino-6-(5'-phospho-D-ribitylamino)uracil + NADP+ <=> 5-Amino-6-(5'-phosphoribosylamino)uracil + NADPH + H+ (R03458, EC 1.1.1.193). Catalysed by diaminohydroxyphosphoribosylaminopyrimidine deaminase / 5-amino-6-(5-phosphoribosylamino)uracil reductase: LFML04_1503.
Step 4: 5-Amino-6-(5'-phospho-D-ribitylamino)uracil => 5-Amino-6-(1-D-ribitylamino)uracil. Reaction R07280. No gene is listed for this step.
Step 5: New starting compound: D-Ribulose 5-phosphate => L-3,4-Dihydroxybutan-2-one 4-phosphate. D-Ribulose 5-phosphate <=> L-3,4-Dihydroxybutan-2-one 4-phosphate + Formate (R07281, EC 4.1.99.12). Catalysed by 3,4-dihydroxy 2-butanone 4-phosphate synthase / GTP cyclohydrolase II: LFML04_1301.
Step 6: 5-Amino-6-(1-D-ribitylamino)uracil + L-3,4-Dihydroxybutan-2-one 4-phosphate => 6,7-Dimethyl-8-(D-ribityl)lumazine. 5-Amino-6-(1-D-ribitylamino)uracil + L-3,4-Dihydroxybutan-2-one 4-phosphate <=> 6,7-Dimethyl-8-(D-ribityl)lumazine + 2 H2O + Orthophosphate (R04457, EC 2.5.1.78). Catalysed by 6,7-dimethyl-8-ribityllumazine synthase: LFML04_1302.
Step 7: 6,7-Dimethyl-8-(D-ribityl)lumazine => Riboflavin. 2 6,7-Dimethyl-8-(D-ribityl)lumazine <=> Riboflavin + 5-Amino-6-(1-D-ribitylamino)uracil (R00066, EC 2.5.1.9). Catalysed by riboflavin synthase: ribE (LFML04_1502).
Step 8: Riboflavin => FMN. ATP + Riboflavin <=> ADP + FMN (R00549, EC 2.7.1.26). Catalysed by riboflavin kinase / FMN adenylyltransferase: LFML04_1987.
Step 9: FMN => FAD. ATP + FMN <=> Diphosphate + FAD (R00161, EC 2.7.7.2). Catalysed by riboflavin kinase / FMN adenylyltransferase: LFML04_1987.

Pimeloyl-ACP biosynthesis, BioC-BioH pathway, malonyl-ACP => pimeloyl-ACP (module M00572, partly present):
Step 1: Malonyl-[acyl-carrier protein] => Malonyl-[acp] methyl ester. Reaction R09543. No gene is listed for this step.
Step 2: Malonyl-[acp] methyl ester => 3-Ketoglutaryl-[acp] methyl ester. Malonyl-[acp] methyl ester + Malonyl-[acyl-carrier protein] <=> 3-Ketoglutaryl-[acp] methyl ester + CO2 + Acyl-carrier protein (R10115, EC 2.3.1.179). Catalysed by 3-oxoacyl-[acyl-carrier-protein] synthase II: LFML04_2129.
Step 3: 3-Ketoglutaryl-[acp] methyl ester => 3-Hydroxyglutaryl-[acp] methyl ester. 3-Ketoglutaryl-[acp] methyl ester + NADPH + H+ <=> 3-Hydroxyglutaryl-[acp] methyl ester + NADP+ (R10116, EC 1.1.1.100). Catalysed by 3-oxoacyl-[acyl-carrier protein] reductase: LFML04_2131.
Step 4: 3-Hydroxyglutaryl-[acp] methyl ester => Enoylglutaryl-[acp] methyl ester. 3-Hydroxyglutaryl-[acp] methyl ester <=> Enoylglutaryl-[acp] methyl ester + H2O (R10117, EC 4.2.1.59). Catalysed by 3-hydroxyacyl-[acyl-carrier-protein] dehydratase: LFML04_1219.
Step 5: Enoylglutaryl-[acp] methyl ester => Glutaryl-[acp] methyl ester. Enoylglutaryl-[acp] methyl ester + NADPH + H+ <=> Glutaryl-[acp] methyl ester + NADP+ (R10118, EC 1.3.1.10). Catalysed by enoyl-[acyl-carrier protein] reductase I: LFML04_1072.
Step 6: Glutaryl-[acp] methyl ester => 3-Ketopimeloyl-[acp] methyl ester. Glutaryl-[acp] methyl ester + Malonyl-[acyl-carrier protein] <=> 3-Ketopimeloyl-[acp] methyl ester + CO2 + Acyl-carrier protein (R10119, EC 2.3.1.179). Catalysed by 3-oxoacyl-[acyl-carrier-protein] synthase II: LFML04_2129.
Step 7: 3-Ketopimeloyl-[acp] methyl ester => 3-Hydroxypimeloyl-[acp] methyl ester. 3-Ketopimeloyl-[acp] methyl ester + NADPH + H+ <=> 3-Hydroxypimeloyl-[acp] methyl ester + NADP+ (R10120, EC 1.1.1.100). Catalysed by 3-oxoacyl-[acyl-carrier protein] reductase: LFML04_2131.
Step 8: 3-Hydroxypimeloyl-[acp] methyl ester => Enoylpimeloyl-[acp] methyl ester. 3-Hydroxypimeloyl-[acp] methyl ester <=> Enoylpimeloyl-[acp] methyl ester + H2O (R10121, EC 4.2.1.59). Catalysed by 3-hydroxyacyl-[acyl-carrier-protein] dehydratase: LFML04_1219.
Step 9: Enoylpimeloyl-[acp] methyl ester => Pimeloyl-[acyl-carrier protein] methyl ester. Enoylpimeloyl-[acp] methyl ester + NADPH + H+ <=> Pimeloyl-[acyl-carrier protein] methyl ester + NADP+ (R10122, EC 1.3.1.10). Catalysed by enoyl-[acyl-carrier protein] reductase I: LFML04_1072.
Step 10: Pimeloyl-[acyl-carrier protein] methyl ester => Pimeloyl-[acyl-carrier protein]. Reaction R09725. No gene is listed for this step.

Heme biosynthesis, bacteria, glutamyl-tRNA => coproporphyrin III => heme (module M00926, partly present):
Step 1: L-Glutamyl-tRNA(Glu) => (S)-4-Amino-5-oxopentanoate. Reaction R04109 (hemA), as in step 2 of module M00121.
Step 2: (S)-4-Amino-5-oxopentanoate => 5-Aminolevulinate. Reaction R02272 (LFML04_2427), as in step 3 of module M00121.
Step 3: 5-Aminolevulinate => Porphobilinogen. Reaction R00036 (LFML04_1986), as in step 4 of module M00121.
Step 4: Porphobilinogen => Hydroxymethylbilane. Reaction R00084 (hemC), as in step 5 of module M00121.
Step 5: Hydroxymethylbilane => Uroporphyrinogen III. Reaction R03165 (LFML04_1985), as in step 6 of module M00121.
Step 6: Uroporphyrinogen III => Coproporphyrinogen III. Reaction R03197 (hemE), as in step 7 of module M00121.
Step 7: Coproporphyrinogen III => Coproporphyrin III. Coproporphyrinogen III + 3 Oxygen <=> Coproporphyrin III + 3 Hydrogen peroxide (R04178, EC 1.3.3.15). Catalysed by protoporphyrinogen/coproporphyrinogen III oxidase: hemG.
Step 8: Coproporphyrin III => Fe-coproporphyrin III. Fe-coproporphyrin III + 2 H+ <=> Coproporphyrin III + Fe2+ (R11329, EC 4.99.1.9). Catalysed by protoporphyrin/coproporphyrin ferrochelatase: hemH.
Step 9: Fe-coproporphyrin III => Heme. Reaction R11522. No gene is listed for this step.

Cobalamin biosynthesis, aerobic, uroporphyrinogen III => precorrin 2 => cobyrinate a,c-diamide (module M00925, partly present):
Step 1: Uroporphyrinogen III => Precorrin 2. Reaction R03194 (LFML04_1985), as in step 1 of module M00924.
Step 2: Precorrin 2 => Precorrin 3A. S-Adenosyl-L-methionine + Precorrin 2 <=> S-Adenosyl-L-homocysteine + Precorrin 3A + H+ (R03948, EC 2.1.1.130). Catalysed by precorrin-2/cobalt-factor-2 C20-methyltransferase: LFML04_1500.
Step 3: Precorrin 3A => Precorrin 3B. Reaction R05217. No gene is listed for this step.
Step 4: Precorrin 3B => Precorrin 4. S-Adenosyl-L-methionine + Precorrin 3B <=> S-Adenosyl-L-homocysteine + Precorrin 4 (R05180, EC 2.1.1.131). Catalysed by precorrin-3B C17-methyltransferase / cobalt-factor III methyltransferase: LFML04_2505.
Step 5: Precorrin 4 => Precorrin 5. S-Adenosyl-L-methionine + Precorrin 4 <=> S-Adenosyl-L-homocysteine + Precorrin 5 (R05181, EC 2.1.1.133). Catalysed by precorrin-4/cobalt-precorrin-4 C11-methyltransferase: LFML04_1498.
Step 6: Precorrin 5 => Precorrin 6X. Reaction R05219. No gene is listed for this step.
Step 7: Precorrin 6X => Precorrin 6Y. Reaction R05150. No gene is listed for this step.
Step 8: Precorrin 6Y => Precorrin 8X. 2 S-Adenosyl-L-methionine + Precorrin 6Y <=> 2 S-Adenosyl-L-homocysteine + Precorrin 8X + CO2 (R05149, EC 2.1.1.132). Catalysed by precorrin-6B C5,15-methyltransferase / cobalt-precorrin-6B C5,C15-methyltransferase: cbiE.
Step 9: Precorrin 8X <=> Hydrogenobyrinate (R05177, EC 5.4.99.61). Catalysed by precorrin-8X/cobalt-precorrin-8 methylmutase: LFML04_1210.
Step 10: Hydrogenobyrinate => Hydrogenobyrinate a,c diamide. Hydrogenobyrinate + 2 L-Glutamine + 2 ATP + 2 H2O <=> Hydrogenobyrinate a,c diamide + 2 Orthophosphate + 2 L-Glutamate + 2 ADP (R05224, EC 6.3.5.9). Catalysed by cobyrinic acid a,c-diamide synthase: cbiA.
Step 11: Hydrogenobyrinate a,c diamide => Cob(II)yrinate a,c diamide. Reaction R05227. No gene is listed for this step.

De novo pyrimidine biosynthesis, glutamine (+ PRPP) => UMP (module M00051, partly present):
Step 1: L-Glutamine => Carbamoyl phosphate. 2 ATP + L-Glutamine + HCO3- + H2O <=> 2 ADP + Orthophosphate + L-Glutamate + Carbamoyl phosphate (R00575, EC 6.3.5.5). Catalysed by carbamoyl-phosphate synthase large subunit: carB (LFML04_1907); carbamoyl-phosphate synthase small subunit: LFML04_1909.
Step 2: Carbamoyl phosphate => N-Carbamoyl-L-aspartate. Carbamoyl phosphate + L-Aspartate <=> Orthophosphate + N-Carbamoyl-L-aspartate (R01397, EC 2.1.3.2). Catalysed by aspartate carbamoyltransferase catalytic subunit: pyrB (LFML04_1911).
Step 3: N-Carbamoyl-L-aspartate => (S)-Dihydroorotate. (S)-Dihydroorotate + H2O <=> N-Carbamoyl-L-aspartate (R01993, EC 3.5.2.3). Catalysed by dihydroorotase: LFML04_1910.
Step 4: (S)-Dihydroorotate => Orotate. (S)-Dihydroorotate + NAD+ <=> Orotate + H+ + NADH (R01869, EC 1.3.1.14). Catalysed by dihydroorotate dehydrogenase (NAD+) catalytic subunit: LFML04_1970.
Step 5: Orotate + 5-Phospho-alpha-D-ribose 1-diphosphate => Orotidine 5'-phosphate. Orotidine 5'-phosphate + Diphosphate <=> Orotate + 5-Phospho-alpha-D-ribose 1-diphosphate (R01870, EC 2.4.2.10). Catalysed by orotate phosphoribosyltransferase: umpS (LFML04_0066).
Step 6: Orotidine 5'-phosphate => UMP. Orotidine 5'-phosphate <=> UMP + CO2 (R00965, EC 4.1.1.23). Catalysed by orotidine-5'-phosphate decarboxylase: pyrF (LFML04_2508).

Thiamine biosynthesis, prokaryotes, AIR (+ DXP/glycine) => TMP/TPP (module M00895, partly present):
Step 1: Sulfur-carrier protein => Adenylyl-[sulfur-carrier protein]. Reaction R07459. No gene is listed for this step.
Step 2: Adenylyl-[sulfur-carrier protein] => Thiocarboxy-[sulfur-carrier protein]. Reaction R07461. No gene is listed for this step.
Step 3: New starting compound: Glycine => Iminoglycine. Glycine + Oxygen <=> Iminoglycine + Hydrogen peroxide (R07463, EC 1.4.3.19). Catalysed by glycine oxidase: LFML04_1456.
Step 4: 1-Deoxy-D-xylulose 5-phosphate + Iminoglycine + Thiocarboxy-[sulfur-carrier protein] => 2-[(2R,5Z)-2-Carboxy-4-methylthiazol-5(2H)-ylidene]ethyl phosphate. 1-Deoxy-D-xylulose 5-phosphate + Iminoglycine + Thiocarboxy-[sulfur-carrier protein] <=> 2-[(2R,5Z)-2-Carboxy-4-methylthiazol-5(2H)-ylidene]ethyl phosphate + Sulfur-carrier protein + 2 H2O (R10247, EC 2.8.1.10). Catalysed by thiazole synthase: thiG (LFML04_0103).
Step 5: 2-[(2R,5Z)-2-Carboxy-4-methylthiazol-5(2H)-ylidene]ethyl phosphate => 2-(2-Carboxy-4-methylthiazol-5-yl)ethyl phosphate. Reaction R09977. No gene is listed for this step.
Step 6: New starting compound: Aminoimidazole ribotide => 4-Amino-2-methyl-5-(phosphooxymethyl)pyrimidine. Aminoimidazole ribotide + S-Adenosyl-L-methionine <=> 4-Amino-2-methyl-5-(phosphooxymethyl)pyrimidine + 5'-Deoxyadenosine + L-Methionine + Formate + CO (R03472, EC 4.1.99.17). Catalysed by phosphomethylpyrimidine synthase: LFML04_1037.
Step 7: 4-Amino-2-methyl-5-(phosphooxymethyl)pyrimidine => 4-Amino-5-hydroxymethyl-2-methylpyrimidine diphosphate. ATP + 4-Amino-2-methyl-5-(phosphooxymethyl)pyrimidine <=> ADP + 4-Amino-5-hydroxymethyl-2-methylpyrimidine diphosphate (R04509, EC 2.7.4.7). Catalysed by hydroxymethylpyrimidine/phosphomethylpyrimidine kinase: thiD (LFML04_0106).
Step 8: 4-Amino-5-hydroxymethyl-2-methylpyrimidine diphosphate + 2-(2-Carboxy-4-methylthiazol-5-yl)ethyl phosphate => Thiamin monophosphate. 4-Amino-5-hydroxymethyl-2-methylpyrimidine diphosphate + 2-(2-Carboxy-4-methylthiazol-5-yl)ethyl phosphate <=> Thiamin monophosphate + Diphosphate + CO2 (R10712, EC 2.5.1.3). Catalysed by thiamine-phosphate pyrophosphorylase: LFML04_0104, thiE (LFML04_1524).
Step 9: Thiamin monophosphate => Thiamin diphosphate. ATP + Thiamin monophosphate <=> ADP + Thiamin diphosphate (R00617, EC 2.7.4.16). Catalysed by thiamine-monophosphate kinase: LFML04_0143.

Pantothenate biosynthesis, valine/L-aspartate => pantothenate (module M00119, partly present):
Step 1: L-Valine <=> 3-Methyl-2-oxobutanoic acid. L-Valine + 2-Oxoglutarate <=> 3-Methyl-2-oxobutanoic acid + L-Glutamate (R01214, EC 2.6.1.42). Catalysed by branched-chain amino acid aminotransferase: ilvE (LFML04_0136), LFML04_0430.
Step 2: 3-Methyl-2-oxobutanoic acid => 2-Dehydropantoate. 5,10-Methylenetetrahydrofolate + 3-Methyl-2-oxobutanoic acid + H2O <=> Tetrahydrofolate + 2-Dehydropantoate (R01226, EC 2.1.2.11). Catalysed by 3-methyl-2-oxobutanoate hydroxymethyltransferase: panB (LFML04_1471).
Step 3: 2-Dehydropantoate => (R)-Pantoate. Reaction R02472. No gene is listed for this step.
Step 4: New starting compound: L-Aspartate => beta-Alanine. L-Aspartate <=> beta-Alanine + CO2 (R00489, EC 4.1.1.11). Catalysed by aspartate 1-decarboxylase: LFML04_2066.
Step 5: (R)-Pantoate + beta-Alanine => Pantothenate. ATP + (R)-Pantoate + beta-Alanine <=> AMP + Diphosphate + Pantothenate (R02473, EC 6.3.2.1). Catalysed by pantoate--beta-alanine ligase: LFML04_0292.

Adenine ribonucleotide biosynthesis, IMP => ADP,ATP (module M00049, partly present):
Step 1: IMP => N6-(1,2-Dicarboxyethyl)-AMP. GTP + IMP + L-Aspartate <=> GDP + Orthophosphate + N6-(1,2-Dicarboxyethyl)-AMP (R01135, EC 6.3.4.4). Catalysed by adenylosuccinate synthase: LFML04_2260.
Step 2: N6-(1,2-Dicarboxyethyl)-AMP => AMP. N6-(1,2-Dicarboxyethyl)-AMP <=> Fumarate + AMP (R01083, EC 4.3.2.2). Catalysed by adenylosuccinate lyase: purB (LFML04_1305).
Step 3: AMP => ADP. Reaction R00127 or R00333. No gene is listed for this step.
Step 4: ADP => ATP. ATP + NDP <=> ADP + Nucleoside triphosphate (R00331, EC 2.7.4.6). Catalysed by nucleoside-diphosphate kinase: LFML04_1451.

Lipoic acid biosynthesis, plants and bacteria, octanoyl-ACP => dihydrolipoyl-E2/H (module M00881, partly present):
Step 1: Octanoyl-[acp] => [Lipoyl-carrier protein E2]-N6-octanoyl-L-lysine. Reaction R12427. No gene is listed for this step.
Step 2: [Lipoyl-carrier protein E2]-N6-octanoyl-L-lysine => Enzyme N6-(dihydrolipoyl)lysine. [Lipoyl-carrier protein E2]-N6-octanoyl-L-lysine + [Fe-S] cluster scaffold protein carrying a [4Fe-4S]2+ cluster + 2 S-Adenosyl-L-methionine + 2 Reduced [2Fe-2S] ferredoxin + 8 H+ <=> Enzyme N6-(dihydrolipoyl)lysine + [Fe-S] cluster scaffold protein + 2 Hydrogen sulfide + 4 Fe2+ + 2 L-Methionine + 2 5'-Deoxyadenosine + 2 Oxidized [2Fe-2S] ferredoxin (R12423, EC 2.8.1.8). Catalysed by lipoyl synthase: acoS (LFML04_2199).
Step 3: From the substrate of step 1: Octanoyl-[acp] => [Glycine cleavage system H]-N6-octanoyl-L-lysine. Reaction R12428. No gene is listed for this step.
Step 4: [Glycine cleavage system H]-N6-octanoyl-L-lysine => Dihydrolipoylprotein. [Glycine cleavage system H]-N6-octanoyl-L-lysine + [Fe-S] cluster scaffold protein carrying a [4Fe-4S]2+ cluster + 2 S-Adenosyl-L-methionine + 2 Reduced [2Fe-2S] ferredoxin + 8 H+ <=> Dihydrolipoylprotein + [Fe-S] cluster scaffold protein + 2 Hydrogen sulfide + 4 Fe2+ + 2 L-Methionine + 2 5'-Deoxyadenosine + 2 Oxidized [2Fe-2S] ferredoxin (R12424, EC 2.8.1.8). Catalysed by lipoyl synthase: acoS.

Further reactions:
- Demethylmenaquinol => Menaquinol. Demethylmenaquinol + S-Adenosyl-L-methionine <=> Menaquinol + S-Adenosyl-L-homocysteine (R09736, EC 2.1.1.163). Catalysed by demethylmenaquinone methyltransferase / 2-methoxy-6-polyprenyl-1,4-benzoquinol methylase: LFML04_2329.
- 4-Hydroxybenzoate + all-trans-Polyprenyl diphosphate => 4-Hydroxy-3-polyprenylbenzoate. all-trans-Polyprenyl diphosphate + 4-Hydroxybenzoate <=> 4-Hydroxy-3-polyprenylbenzoate + Diphosphate (R05000, EC 2.5.1.39). Catalysed by 4-hydroxybenzoate polyprenyltransferase: LFML04_2326.
- 2-Methoxy-6-all-trans-polyprenyl-1,4-benzoquinol => 5-Methoxy-2-methyl-3-(all-trans-polyprenyl)benzene-1,4-diol. S-Adenosyl-L-methionine + 2-Methoxy-6-all-trans-polyprenyl-1,4-benzoquinol <=> S-Adenosyl-L-homocysteine + 5-Methoxy-2-methyl-3-(all-trans-polyprenyl)benzene-1,4-diol (R09737, EC 2.1.1.201). Catalysed by demethylmenaquinone methyltransferase / 2-methoxy-6-polyprenyl-1,4-benzoquinol methylase: LFML04_2329.
- 7,8-Dihydroneopterin => 6-(Hydroxymethyl)-7,8-dihydropterin. 7,8-Dihydroneopterin <=> Glycolaldehyde + 6-(Hydroxymethyl)-7,8-dihydropterin (R03504, EC 4.1.2.25). Catalysed by 7,8-dihydroneopterin aldolase/epimerase/oxygenase: LFML04_2361.
- 6-(Hydroxymethyl)-7,8-dihydropterin => Dihydropteroate. 6-(Hydroxymethyl)-7,8-dihydropterin + 4-Aminobenzoate <=> Dihydropteroate + H2O (R03066, EC 2.5.1.15). Catalysed by dihydropteroate synthase: LFML04_1991.
- 6-Hydroxymethyl-7,8-dihydropterin diphosphate => Dihydropteroate. 6-Hydroxymethyl-7,8-dihydropterin diphosphate + 4-Aminobenzoate <=> Diphosphate + Dihydropteroate (R03067, EC 2.5.1.15). Catalysed by dihydropteroate synthase: LFML04_1991.
- Dihydropteroate => Dihydrofolate. ATP + Dihydropteroate + L-Glutamate <=> ADP + Orthophosphate + Dihydrofolate (R02237, EC 6.3.2.12, 6.3.2.17). Catalysed by dihydrofolate synthase / folylpolyglutamate synthase: folC (LFML04_1939).
- D-Glucose 1-phosphate => UDP-glucose. UTP + D-Glucose 1-phosphate <=> Diphosphate + UDP-glucose (R00289, EC 2.7.7.9). Catalysed by UTP--glucose-1-phosphate uridylyltransferase: galU1 (LFML04_0141), galU2 (LFML04_0776).
- UDP-glucose => UDP-glucuronate. UDP-glucose + H2O + 2 NAD+ <=> UDP-glucuronate + 2 NADH + 2 H+ (R00286, EC 1.1.1.22). Catalysed by UDPglucose 6-dehydrogenase: ugd (LFML04_1455).
- O-Phospho-4-hydroxy-L-threonine => 2-Amino-3-oxo-4-phosphonooxybutyrate. O-Phospho-4-hydroxy-L-threonine + NAD+ <=> 2-Amino-3-oxo-4-phosphonooxybutyrate + NADH + H+ (R05681, EC 1.1.1.262). Catalysed by 4-hydroxythreonine-4-phosphate dehydrogenase: LFML04_0905.
- 2-Amino-3-oxo-4-phosphonooxybutyrate => 3-Amino-2-oxopropyl phosphate. 2-Amino-3-oxo-4-phosphonooxybutyrate <=> 3-Amino-2-oxopropyl phosphate + CO2 (R07406, EC 1.1.1.262). Catalysed by 4-hydroxythreonine-4-phosphate dehydrogenase: LFML04_0905.
- 3-Amino-2-oxopropyl phosphate => Pyridoxine phosphate. 3-Amino-2-oxopropyl phosphate + 1-Deoxy-D-xylulose 5-phosphate <=> Pyridoxine phosphate + Orthophosphate + 2 H2O (R05838, EC 2.6.99.2). Catalysed by pyridoxine 5-phosphate synthase: LFML04_1064.
- Pimelate => Pimeloyl-CoA. ATP + Pimelate + CoA <=> AMP + Diphosphate + Pimeloyl-CoA (R03209, EC 6.2.1.14). Catalysed by 6-carboxyhexanoate--CoA ligase: bioW (LFML04_1509).
- 8-Amino-7-(carboxyamino)nonanoate => Dethiobiotin. 8-Amino-7-(carboxyamino)nonanoate + ATP <=> Dethiobiotin + ADP + Orthophosphate (R12934, EC 6.3.3.3). Catalysed by dethiobiotin synthetase: LFML04_1534.
- GTP => 7,8-Dihydroneopterin 3'-triphosphate. GTP + H2O <=> 7,8-Dihydroneopterin 3'-triphosphate + Formate (R00424, EC 3.5.4.16). Catalysed by GTP cyclohydrolase IA: folE (LFML04_1468).
- 7,8-Dihydroneopterin 3'-triphosphate => 6-Pyruvoyltetrahydropterin. 7,8-Dihydroneopterin 3'-triphosphate <=> 6-Pyruvoyltetrahydropterin + Triphosphate (R04286, EC 4.2.3.12). Catalysed by 6-pyruvoyltetrahydropterin/6-carboxytetrahydropterin synthase: LFML04_0117.
- 4-Methyl-5-(2-phosphooxyethyl)thiazole + 4-Amino-5-hydroxymethyl-2-methylpyrimidine diphosphate => Thiamin monophosphate. 4-Amino-5-hydroxymethyl-2-methylpyrimidine diphosphate + 4-Methyl-5-(2-phosphooxyethyl)thiazole <=> Diphosphate + Thiamin monophosphate (R03223, EC 2.5.1.3). Catalysed by thiamine-phosphate pyrophosphorylase: LFML04_0104, thiE.
- NAD+ => NADP+. ATP + NAD+ <=> ADP + NADP+ (R00104, EC 2.7.1.23). Catalysed by NAD+ kinase: LFML04_1936.
- Tetrahydrofolate <=> THF-L-glutamate. ATP + Tetrahydrofolate + L-Glutamate <=> ADP + Orthophosphate + THF-L-glutamate (R00942, EC 6.3.2.17). Catalysed by dihydrofolate synthase / folylpolyglutamate synthase: folC.
- UDP-glucuronate <=> UDP-D-galacturonate (R01385, EC 5.1.3.6). Catalysed by UDP-glucuronate 4-epimerase: LFML04_0804.
- 4-Amino-5-hydroxymethyl-2-methylpyrimidine => 4-Amino-2-methyl-5-(phosphooxymethyl)pyrimidine. ATP + 4-Amino-5-hydroxymethyl-2-methylpyrimidine <=> ADP + 4-Amino-2-methyl-5-(phosphooxymethyl)pyrimidine (R03471, EC 2.7.1.49). Catalysed by hydroxymethylpyrimidine/phosphomethylpyrimidine kinase: thiD.
- Enzyme N6-(dihydrolipoyl)lysine <=> Enzyme N6-(lipoyl)lysine. Enzyme N6-(dihydrolipoyl)lysine + NAD+ <=> Enzyme N6-(lipoyl)lysine + NADH + H+ (R07618, EC 1.8.1.4). Catalysed by dihydrolipoyl dehydrogenase: LFML04_0159, LFML04_1324.
- L-Methionine => S-Adenosyl-L-methionine. Orthophosphate + Diphosphate + S-Adenosyl-L-methionine <=> ATP + L-Methionine + H2O (R00177, EC 2.5.1.6). Catalysed by S-adenosylmethionine synthetase: metK (LFML04_0884).
- Cob(I)alamin => Cobamide coenzyme. ATP + Cob(I)alamin <=> Triphosphate + Cobamide coenzyme (R01492, EC 2.5.1.17). Catalysed by cob(I)alamin adenosyltransferase: btuR.
- L-Cysteine => [Enzyme]-S-sulfanylcysteine. [Enzyme]-cysteine + L-Cysteine <=> [Enzyme]-S-sulfanylcysteine + L-Alanine (R07460, EC 2.8.1.7). Catalysed by cysteine desulfurase: icsS2 (LFML04_0483), LFML04_0572, LFML04_0651.
- Reduced FMN => Dimethylbenzimidazole. Reduced FMN + Oxygen <=> Dimethylbenzimidazole + D-Erythrose 4-phosphate + H2O (R09083, EC 1.13.11.79). Catalysed by 5,6-dimethylbenzimidazole synthase: LFML04_1978.
- Octanoic acid => [Lipoyl-carrier protein E2]-N6-octanoyl-L-lysine. ATP + Octanoic acid + Lipoyl-carrier protein E2 <=> [Lipoyl-carrier protein E2]-N6-octanoyl-L-lysine + AMP + Diphosphate (R12429, EC 6.3.1.20). Catalysed by lipoate---protein ligase: lplA (LFML04_0215).
- THF-polyglutamate <=> THF-polyglutamate. ATP + THF-polyglutamate(n) + L-Glutamate <=> ADP + Orthophosphate + THF-polyglutamate(n+1) (R04241, EC 6.3.2.17). Catalysed by dihydrofolate synthase / folylpolyglutamate synthase: folC.

Other genes on the map:
- LFML04_0268: putative 2-amino-4-hydroxy-6-hydroxymethyldihydropteridine diphosphokinase [K00950; EC 2.7.6.3]

Modules complete in this genome:
- Pyrimidine ribonucleotide biosynthesis, UMP => UDP/UTP,CDP/CTP (M00052)
- C1-unit interconversion, prokaryotes (M00140)
- NAD biosynthesis, aspartate => quinolinate => NAD (M00115)
- Coenzyme A biosynthesis, pantothenate => CoA (M00120)
- Heme biosynthesis, plants and bacteria, glutamate => heme (M00121)
- Biotin biosynthesis, pimeloyl-ACP/CoA => biotin (M00123)
- Biotin biosynthesis, BioW pathway, pimelate => pimeloyl-CoA => biotin (M00577)
